# 2-Oxocarboxylic acid metabolism - Terriglobus saanensis
KEGG pathway tsa01210
Organism: Terriglobus saanensis (Prokaryotes > Bacteria > Acidobacteriota > Terriglobus)
The steps and any description are KEGG's general ones. This genome's genes are matched to them by orthology.
Class: Pathway map

2-Oxocarboxylic acids, also called 2-oxo acids and alpha-keto acids, are the most elementary set of metabolites that includes pyruvate (2-oxopropanoate), 2-oxobutanoate, oxaloacetate (2-oxosuccinate) and 2-oxoglutarate. This diagram illustrates the architecture of chain extension and modification reaction modules for 2-oxocarboxylic acids. The chain extension module RM001 is a tricarboxylic pathway where acetyl-CoA derived carbon is used to extend the chain length by one. The chain modification modules RM002 (including RM032) and RM033, together with a reductive amination step (RC00006 or RC00036), generate basic and branched-chain amino acids, respectively. The modification module RM030 is used in the biosynthesis of glucosinolates, a class of plant secondary metabolites, for conversion to oxime followed by addition of thio-glucose moiety. Furthermore, the chain extension from 2-oxoadipate to 2-oxosuberate is followed by coenzyme B biosynthesis in methonogenic archaea.

Valine/isoleucine biosynthesis, pyruvate => valine / 2-oxobutanoate => isoleucine (module M00019, complete in this genome)
1. Pyruvate => (S)-2-Acetolactate. (S)-2-Acetolactate + CO2 <=> 2 Pyruvate (R00226, EC 2.2.1.6). Catalysed by acetolactate synthase I/II/III large subunit: AciPR4_1131, AciPR4_1478; acetolactate synthase I/III small subunit: AciPR4_1130.
2. (S)-2-Acetolactate <=> 3-Hydroxy-3-methyl-2-oxobutanoic acid (R05071, EC 1.1.1.86). Catalysed by ketol-acid reductoisomerase: AciPR4_1129.
3. 3-Hydroxy-3-methyl-2-oxobutanoic acid => (R)-2,3-Dihydroxy-3-methylbutanoate. (R)-2,3-Dihydroxy-3-methylbutanoate + NADP+ <=> 3-Hydroxy-3-methyl-2-oxobutanoic acid + NADPH + H+ (R04440, EC 1.1.1.86). Catalysed by ketol-acid reductoisomerase: AciPR4_1129.
Alternative to steps 2-3: (S)-2-Acetolactate => (R)-2,3-Dihydroxy-3-methylbutanoate. (R)-2,3-Dihydroxy-3-methylbutanoate + NADP+ <=> (S)-2-Acetolactate + NADPH + H+ (R04439, EC 1.1.1.86). Catalysed by ketol-acid reductoisomerase: AciPR4_1129.
4. (R)-2,3-Dihydroxy-3-methylbutanoate => 3-Methyl-2-oxobutanoic acid. (R)-2,3-Dihydroxy-3-methylbutanoate <=> 3-Methyl-2-oxobutanoic acid + H2O (R04441, EC 4.2.1.9). Catalysed by dihydroxy-acid dehydratase: AciPR4_1132.
5. 3-Methyl-2-oxobutanoic acid <=> L-Valine. L-Valine + 2-Oxoglutarate <=> 3-Methyl-2-oxobutanoic acid + L-Glutamate (R01214, EC 2.6.1.42). Catalysed by branched-chain amino acid aminotransferase: AciPR4_3164.
6. New starting compound: 2-Oxobutanoate => (S)-2-Aceto-2-hydroxybutanoate. Pyruvate + 2-Oxobutanoate <=> (S)-2-Aceto-2-hydroxybutanoate + CO2 (R08648, EC 2.2.1.6). Catalysed by acetolactate synthase I/II/III large subunit: AciPR4_1131, AciPR4_1478; acetolactate synthase I/III small subunit: AciPR4_1130.
7. (S)-2-Aceto-2-hydroxybutanoate <=> (R)-3-Hydroxy-3-methyl-2-oxopentanoate (R05069, EC 1.1.1.86). Catalysed by ketol-acid reductoisomerase: AciPR4_1129.
8. (R)-3-Hydroxy-3-methyl-2-oxopentanoate => (R)-2,3-Dihydroxy-3-methylpentanoate. (R)-2,3-Dihydroxy-3-methylpentanoate + NADP+ <=> (R)-3-Hydroxy-3-methyl-2-oxopentanoate + NADPH + H+ (R05068, EC 1.1.1.86). Catalysed by ketol-acid reductoisomerase: AciPR4_1129.
9. (R)-2,3-Dihydroxy-3-methylpentanoate => (S)-3-Methyl-2-oxopentanoic acid. (R)-2,3-Dihydroxy-3-methylpentanoate <=> (S)-3-Methyl-2-oxopentanoic acid + H2O (R05070, EC 4.2.1.9). Catalysed by dihydroxy-acid dehydratase: AciPR4_1132.
10. (S)-3-Methyl-2-oxopentanoic acid <=> L-Isoleucine. L-Isoleucine + 2-Oxoglutarate <=> (S)-3-Methyl-2-oxopentanoic acid + L-Glutamate (R02199, EC 2.6.1.42). Catalysed by branched-chain amino acid aminotransferase: AciPR4_3164.

Citrate cycle, first carbon oxidation, oxaloacetate => 2-oxoglutarate (module M00010, complete in this genome)
1. Oxaloacetate + Acetyl-CoA => Citrate. Citrate + CoA <=> Acetyl-CoA + H2O + Oxaloacetate (R00351, EC 2.3.3.5). Catalysed by 2-methylcitrate synthase: AciPR4_2993.
2. Citrate => Isocitrate. Citrate <=> cis-Aconitate + H2O (R01325, EC 4.2.1.3). Catalysed by aconitate hydratase A / 2-methylisocitrate dehydratase: AciPR4_2800, AciPR4_2804, AciPR4_3821. Then: Isocitrate <=> cis-Aconitate + H2O (R01900, EC 4.2.1.3). Catalysed by aconitate hydratase A / 2-methylisocitrate dehydratase: AciPR4_2800, AciPR4_2804, AciPR4_3821. Alternatively: Citrate <=> Isocitrate (R01324, EC 4.2.1.3). Catalysed by aconitate hydratase A / 2-methylisocitrate dehydratase: AciPR4_2800, AciPR4_2804, AciPR4_3821.
3. Isocitrate => 2-Oxoglutarate. Isocitrate + NADP+ <=> Oxalosuccinate + NADPH + H+ (R01899, EC 1.1.1.42). Catalysed by isocitrate dehydrogenase: AciPR4_1000. Then: Oxalosuccinate <=> 2-Oxoglutarate + CO2 (R00268, EC 1.1.1.42). Catalysed by isocitrate dehydrogenase: AciPR4_1000. Alternatively: Isocitrate + NADP+ <=> 2-Oxoglutarate + CO2 + NADPH + H+ (R00267, EC 1.1.1.42). Catalysed by isocitrate dehydrogenase: AciPR4_1000.

Ornithine biosynthesis, glutamate => ornithine (module M00028, complete in this genome)
1. L-Glutamate => N-Acetyl-L-glutamate. Acetyl-CoA + L-Glutamate <=> CoA + N-Acetyl-L-glutamate (R00259, EC 2.3.1.1). Catalysed by amino-acid N-acetyltransferase: AciPR4_2058; glutamate N-acetyltransferase / amino-acid N-acetyltransferase: AciPR4_2171.
2. N-Acetyl-L-glutamate => N-Acetyl-L-glutamate 5-phosphate. ATP + N-Acetyl-L-glutamate <=> ADP + N-Acetyl-L-glutamate 5-phosphate (R02649, EC 2.7.2.8). Catalysed by acetylglutamate kinase: AciPR4_2053.
3. N-Acetyl-L-glutamate 5-phosphate => N-Acetyl-L-glutamate 5-semialdehyde. N-Acetyl-L-glutamate 5-semialdehyde + Orthophosphate + NADP+ <=> N-Acetyl-L-glutamate 5-phosphate + NADPH + H+ (R03443, EC 1.2.1.38). Catalysed by N-acetyl-gamma-glutamyl-phosphate reductase: AciPR4_2052.
4. N-Acetyl-L-glutamate 5-semialdehyde => N-Acetylornithine. N-Acetylornithine + 2-Oxoglutarate <=> N-Acetyl-L-glutamate 5-semialdehyde + L-Glutamate (R02283, EC 2.6.1.11). Catalysed by acetylornithine/N-succinyldiaminopimelate aminotransferase: AciPR4_1982, AciPR4_2054.
5. N-Acetylornithine => L-Ornithine. N-Acetylornithine + H2O <=> Acetate + L-Ornithine (R00669, EC 3.5.1.16). Catalysed by acetylornithine deacetylase: AciPR4_1980. Alternatively: N-Acetylornithine + L-Glutamate <=> L-Ornithine + N-Acetyl-L-glutamate (R02282, EC 2.3.1.35). Catalysed by glutamate N-acetyltransferase / amino-acid N-acetyltransferase: AciPR4_2171.

Leucine biosynthesis, 2-oxoisovalerate => 2-oxoisocaproate (module M00432, complete in this genome)
1. 3-Methyl-2-oxobutanoic acid + Acetyl-CoA => alpha-Isopropylmalate. alpha-Isopropylmalate + CoA <=> Acetyl-CoA + 3-Methyl-2-oxobutanoic acid + H2O (R01213, EC 2.3.3.13). Catalysed by 2-isopropylmalate synthase: AciPR4_1137.
2. alpha-Isopropylmalate => (2R,3S)-3-Isopropylmalate. alpha-Isopropylmalate <=> 2-Isopropylmaleate + H2O (R03968, EC 4.2.1.33). Catalysed by 3-isopropylmalate/(R)-2-methylmalate dehydratase large subunit: AciPR4_1135; 3-isopropylmalate/(R)-2-methylmalate dehydratase small subunit: AciPR4_1134. Then: (2R,3S)-3-Isopropylmalate <=> 2-Isopropylmaleate + H2O (R04001, EC 4.2.1.33). Catalysed by 3-isopropylmalate/(R)-2-methylmalate dehydratase large subunit: AciPR4_1135; 3-isopropylmalate/(R)-2-methylmalate dehydratase small subunit: AciPR4_1134.
3. (2R,3S)-3-Isopropylmalate => 4-Methyl-2-oxopentanoate. (2R,3S)-3-Isopropylmalate + NAD+ <=> (2S)-2-Isopropyl-3-oxosuccinate + NADH + H+ (R04426, EC 1.1.1.85). Catalysed by 3-isopropylmalate dehydrogenase: AciPR4_1136. Then: 4-Methyl-2-oxopentanoate + CO2 <=> (2S)-2-Isopropyl-3-oxosuccinate (R01652). Non-enzymatic.

Isoleucine biosynthesis, pyruvate => 2-oxobutanoate (module M00535, partly present)
1. Pyruvate => (R)-2-Methylmalate. Reaction R07399. No gene is listed for this step.
2. (R)-2-Methylmalate => 2-Methylmaleate. (R)-2-Methylmalate <=> 2-Methylmaleate + H2O (R03896, EC 4.2.1.35). Catalysed by 3-isopropylmalate/(R)-2-methylmalate dehydratase large subunit: AciPR4_1135; 3-isopropylmalate/(R)-2-methylmalate dehydratase small subunit: AciPR4_1134.
3. 2-Methylmaleate => D-erythro-3-Methylmalate. 2-Methylmaleate + H2O <=> D-erythro-3-Methylmalate (R03898, EC 4.2.1.35). Catalysed by 3-isopropylmalate/(R)-2-methylmalate dehydratase large subunit: AciPR4_1135; 3-isopropylmalate/(R)-2-methylmalate dehydratase small subunit: AciPR4_1134.
4. D-erythro-3-Methylmalate => 2-Oxobutanoate. 2-Oxobutanoate + CO2 + NADH + H+ <=> D-erythro-3-Methylmalate + NAD+ (R00994, EC 1.1.1.85). Catalysed by 3-isopropylmalate dehydrogenase: AciPR4_1136.

Further reactions
L-Aspartate => 4-Phospho-L-aspartate. ATP + L-Aspartate <=> ADP + 4-Phospho-L-aspartate (R00480, EC 2.7.2.4). Catalysed by aspartate kinase: AciPR4_0859.
4-Phospho-L-aspartate => L-Aspartate 4-semialdehyde. L-Aspartate 4-semialdehyde + Orthophosphate + NADP+ <=> 4-Phospho-L-aspartate + NADPH + H+ (R02291, EC 1.2.1.11). Catalysed by aspartate-semialdehyde dehydrogenase: AciPR4_0860, AciPR4_0946.
2-Oxoglutarate <=> L-Glutamate. L-Alanine + 2-Oxoglutarate <=> Pyruvate + L-Glutamate (R00258, EC 2.6.1.2). Catalysed by alanine-synthesizing transaminase: AciPR4_1906.
Links 2-Oxoglutarate + L-Phenylalanine and L-Glutamate + Phenylpyruvate. L-Phenylalanine + 2-Oxoglutarate <=> Phenylpyruvate + L-Glutamate (R00694, EC 2.6.1.1). Catalysed by aspartate aminotransferase: AciPR4_0700.
Links 2-Oxoglutarate + L-Tyrosine and L-Glutamate + 3-(4-Hydroxyphenyl)pyruvate. L-Tyrosine + 2-Oxoglutarate <=> 3-(4-Hydroxyphenyl)pyruvate + L-Glutamate (R00734, EC 2.6.1.1). Catalysed by aspartate aminotransferase: AciPR4_0700.
2-Oxoglutarate => Succinyl-CoA. 2-Oxoglutarate + CoA + NAD+ <=> Succinyl-CoA + CO2 + NADH + H+ (R08549, EC 1.2.1.105). Catalysed by 2-oxoglutarate dehydrogenase E1 component: AciPR4_0636; dihydrolipoyl dehydrogenase: AciPR4_0011.
2-Oxoadipate => Glutaryl-CoA. 2-Oxoadipate + CoA + NAD+ <=> Glutaryl-CoA + CO2 + NADH + H+ (R01933, EC 1.2.1.-). Catalysed by dihydrolipoyl dehydrogenase: AciPR4_0011.
Pyruvate => Acetyl-CoA. Pyruvate + CoA + NAD+ <=> Acetyl-CoA + CO2 + NADH + H+ (R00209, EC 1.2.1.104). Catalysed by pyruvate dehydrogenase E1 component: AciPR4_2172; dihydrolipoyl dehydrogenase: AciPR4_0011; pyruvate dehydrogenase E2 component (dihydrolipoyllysine-residue acetyltransferase): AciPR4_0074.
3-Methyl-2-oxobutanoic acid => 2-Methylpropanoyl-CoA. 3-Methyl-2-oxobutanoic acid + CoA + NAD+ <=> 2-Methylpropanoyl-CoA + CO2 + NADH + H+ (R01210, EC 1.2.1.25). Catalysed by dihydrolipoyl dehydrogenase: AciPR4_0011; 2-oxoisovalerate dehydrogenase E1 component: AciPR4_2010.
2-Oxobutanoate <=> (S)-2-Aminobutanoate. (S)-2-Aminobutanoate + 2-Oxoglutarate <=> 2-Oxobutanoate + L-Glutamate (R10991, EC 2.6.1.42). Catalysed by branched-chain amino acid aminotransferase: AciPR4_3164.
(S)-3-Methyl-2-oxopentanoic acid => (S)-2-Methylbutanoyl-CoA. (S)-3-Methyl-2-oxopentanoic acid + CoA + NAD+ <=> (S)-2-Methylbutanoyl-CoA + CO2 + NADH + H+ (R03171, EC 1.2.1.25). Catalysed by dihydrolipoyl dehydrogenase: AciPR4_0011; 2-oxoisovalerate dehydrogenase E1 component: AciPR4_2010.
Oxaloacetate <=> L-Aspartate. L-Aspartate + 2-Oxoglutarate <=> Oxaloacetate + L-Glutamate (R00355, EC 2.6.1.1). Catalysed by aspartate aminotransferase: AciPR4_0700.
alpha-Isopropylmalate => (2R,3S)-3-Isopropylmalate. (2R,3S)-3-Isopropylmalate <=> alpha-Isopropylmalate (R10170, EC 4.2.1.33). Catalysed by 3-isopropylmalate/(R)-2-methylmalate dehydratase large subunit: AciPR4_1135; 3-isopropylmalate/(R)-2-methylmalate dehydratase small subunit: AciPR4_1134.
(2R,3S)-3-Isopropylmalate => 4-Methyl-2-oxopentanoate. (2R,3S)-3-Isopropylmalate + NAD+ <=> 4-Methyl-2-oxopentanoate + CO2 + NADH + H+ (R10052, EC 1.1.1.85). Catalysed by 3-isopropylmalate dehydrogenase: AciPR4_1136.
4-Methyl-2-oxopentanoate <=> L-Leucine. L-Leucine + 2-Oxoglutarate <=> 4-Methyl-2-oxopentanoate + L-Glutamate (R01090, EC 2.6.1.42). Catalysed by branched-chain amino acid aminotransferase: AciPR4_3164.
4-Methyl-2-oxopentanoate => 3-Methylbutanoyl-CoA. 4-Methyl-2-oxopentanoate + CoA + NAD+ <=> 3-Methylbutanoyl-CoA + CO2 + NADH + H+ (R01651, EC 1.2.1.25). Catalysed by dihydrolipoyl dehydrogenase: AciPR4_0011; 2-oxoisovalerate dehydrogenase E1 component: AciPR4_2010.
2-(2'-Methylthio)ethylmalic acid <=> 3-(2'-Methylthio)ethylmalic acid (R08620, EC 4.2.1.170). Catalysed by 3-isopropylmalate/(R)-2-methylmalate dehydratase large subunit: AciPR4_1135.
Links 2-Oxo-5-methylthiopentanoic acid and Homomethionine. 2-Oxo-5-methylthiopentanoic acid + L-Amino acid <=> Homomethionine + 2-Oxo acid (R08622, EC 2.6.1.-). Catalysed by branched-chain amino acid aminotransferase: AciPR4_3164.
2-(3'-Methylthio)propylmalic acid <=> 3-(3'-Methylthio)propylmalic acid (R08624, EC 4.2.1.170). Catalysed by 3-isopropylmalate/(R)-2-methylmalate dehydratase large subunit: AciPR4_1135.
Links 2-Oxo-6-methylthiohexanoic acid and Dihomomethionine. 2-Oxo-6-methylthiohexanoic acid + L-Amino acid <=> Dihomomethionine + 2-Oxo acid (R08626, EC 2.6.1.-). Catalysed by branched-chain amino acid aminotransferase: AciPR4_3164.
2-(4'-Methylthio)butylmalic acid <=> 3-(4'-Methylthio)butylmalic acid (R08628, EC 4.2.1.170). Catalysed by 3-isopropylmalate/(R)-2-methylmalate dehydratase large subunit: AciPR4_1135.
2-(5'-Methylthio)pentylmalic acid <=> 3-(5'-Methylthio)pentylmalic acid (R08634, EC 4.2.1.170). Catalysed by 3-isopropylmalate/(R)-2-methylmalate dehydratase large subunit: AciPR4_1135.
2-(6'-Methylthio)hexylmalic acid <=> 3-(6'-Methylthio)hexylmalic acid (R08641, EC 4.2.1.170). Catalysed by 3-isopropylmalate/(R)-2-methylmalate dehydratase large subunit: AciPR4_1135.
2-(7'-Methylthio)heptylmalic acid <=> 3-(7'-Methylthio)heptylmalic acid (R08645, EC 4.2.1.170). Catalysed by 3-isopropylmalate/(R)-2-methylmalate dehydratase large subunit: AciPR4_1135.

Modules complete in this genome
Valine/isoleucine biosynthesis, pyruvate => valine / 2-oxobutanoate => isoleucine (M00019)
Ornithine biosynthesis, glutamate => ornithine (M00028)
Citrate cycle, first carbon oxidation, oxaloacetate => 2-oxoglutarate (M00010)
Leucine biosynthesis, 2-oxoisovalerate => 2-oxoisocaproate (M00432)
Pyruvate oxidation, pyruvate => acetyl-CoA (M00307)

Related pathways
Citrate cycle (TCA cycle); Arginine biosynthesis; Alanine, aspartate and glutamate metabolism; Glycine, serine and threonine metabolism; Cysteine and methionine metabolism; Valine, leucine and isoleucine biosynthesis; Lysine biosynthesis; Lysine degradation; Pyruvate metabolism; Propanoate metabolism; Methane metabolism
